Transport, periplasmatic in Escherichia coli KTE82 (part 1 of 6)
Subsystem of AGORA2 Escherichia coli KTE82, a genome-scale metabolic model of Escherichia coli KTE82, version 2.01. It holds 1153 reactions.

reaction | equation | compartment | EC | gene rule | PMID
15DAPtex: 1,5-Diaminopentane diffusion extracellular to periplasm | 1,5-Diaminopentane [extracellular space] ⇌ 1,5-Diaminopentane [periplasm] | several | - | - | -
CADVtpp: Lysine/Cadaverine antiporter, periplasmatic | 1,5-Diaminopentane [cytosol] + H+ [periplasm] + L-lysine [periplasm] ⇌ 1,5-Diaminopentane [periplasm] + H+ [cytosol] + L-lysine [cytosol] | several | - | - | -
LYSt2rpp: L-lysine reversible transport via proton symport, periplasmatic | H+ [periplasm] + L-lysine [periplasm] ⇌ H+ [cytosol] + L-lysine [cytosol] | several | - | - | -
LYSt3pp: L-lysine transport out via proton antiport (cytoplasm to extracellular), periplasmatic | H+ [periplasm] + L-lysine [cytosol] → H+ [cytosol] + L-lysine [periplasm] | several | - | - | -
LYS_Ltex: L-lysine diffusion extracellular to periplasm | L-lysine [extracellular space] ⇌ L-lysine [periplasm] | several | - | - | -
15DAPtpp: 1,5-Diaminopentane (cadaverine) export, periplasmatic | 1,5-Diaminopentane [cytosol] → 1,5-Diaminopentane [periplasm] | several | - | - | -
1HIBUPGLU_Stex: 1-hydroxy S-ibuprofen-glucuronide diffusion extracellular to periplasm | 1-hydroxy S-ibuprofen-glucuronide [extracellular space] ⇌ 1-hydroxy S-ibuprofen-glucuronide [periplasm] | several | - | - | -
1HIBUPGLU_St2pp: Glucuronate transport in via proton symport (in),1-hydroxy S-ibuprofen-glucuronide, periplasmatic | 1-hydroxy S-ibuprofen-glucuronide [periplasm] + H+ [periplasm] → 1-hydroxy S-ibuprofen-glucuronide [cytosol] + H+ [cytosol] | several | - | - | -
1HIBUP_Stepp: beta-glucuronidase reaction product export,1-hydroxy S-ibuprofen, periplasmatic | 1-hydroxy S-ibuprofen [cytosol] → 1-hydroxy S-ibuprofen [periplasm] | several | - | - | -
1HIBUP_Stex: 1-hydroxy S-ibuprofen diffusion extracellular to periplasm | 1-hydroxy S-ibuprofen [extracellular space] ⇌ 1-hydroxy S-ibuprofen [periplasm] | several | - | - | -
1HMDGLUCtex: 1-OH-midazolam-glucuronide diffusion extracellular to periplasm | 1-OH-midazolam-glucuronide [extracellular space] ⇌ 1-OH-midazolam-glucuronide [periplasm] | several | - | - | -
1HMDGLUCt2pp: Glucuronate transport in via proton symport 1-OH-midazolam-glucuronide, periplasmatic | 1-OH-midazolam-glucuronide [periplasm] + H+ [periplasm] → 1-OH-midazolam-glucuronide [cytosol] + H+ [cytosol] | several | - | - | -
1OHMDZtepp: beta-glucuronidase reaction product export 1-OH-midazolam, periplasmatic | 1-OH-midazolam [cytosol] → 1-OH-midazolam [periplasm] | several | - | - | -
1OHMDZtex: 1-OH-midazolam diffusion extracellular to periplasm | 1-OH-midazolam [extracellular space] ⇌ 1-OH-midazolam [periplasm] | several | - | - | -
2DDGLCNtex: 2-Dehydro-3-deoxy-D-gluconate diffusion extracellular to periplasm | 2-Dehydro-3-deoxy-D-gluconate [extracellular space] ⇌ 2-Dehydro-3-deoxy-D-gluconate [periplasm] | several | - | - | -
DDGLCNt2rpp: 2-dehydro-3-deoxy-D-gluconate transport via proton symport, reversible, periplasmatic | 2-Dehydro-3-deoxy-D-gluconate [periplasm] + H+ [periplasm] ⇌ 2-Dehydro-3-deoxy-D-gluconate [cytosol] + H+ [cytosol] | several | - | - | -
2DMMQ8tex: 2-Demethylmenaquinone 8 diffusion extracellular to periplasm | 2-Demethylmenaquinone 8 [extracellular space] ⇌ 2-Demethylmenaquinone 8 [periplasm] | several | - | - | -
2DMMQ8abcpp: 2-Demethylmenaquinone 8 uptake via ABC transporter, periplasmatic | 2-Demethylmenaquinone 8 [periplasm] + ATP [cytosol] + H2O [cytosol] → 2-Demethylmenaquinone 8 [cytosol] + ADP [cytosol] + H+ [cytosol] + phosphate [cytosol] | several | - | - | -
2HATVACIDGLUCtex: 2-hydroxy-atorvastatin-acyl-glucuronide diffusion extracellular to periplasm | 2-hydroxy-atorvastatin-acyl-glucuronide [extracellular space] ⇌ 2-hydroxy-atorvastatin-acyl-glucuronide [periplasm] | several | - | - | -
2HATVACIDGLUCt2pp: Glucuronate transport in via proton symport 2-hydroxy-atorvastatin-acyl-glucuronide, periplasmatic | 2-hydroxy-atorvastatin-acyl-glucuronide [periplasm] + H+ [periplasm] → 2-hydroxy-atorvastatin-acyl-glucuronide [cytosol] + H+ [cytosol] | several | - | - | -
2HATVACIDtepp: beta-glucuronidase reaction product export 2-hydroxy-atorvastatin-acid / ortho-hydroxy-atorvastatin acid, periplasmatic | 2-hydroxy-atorvastatin-acid / ortho-hydroxy-atorvastatin acid [cytosol] → 2-hydroxy-atorvastatin-acid / ortho-hydroxy-atorvastatin acid [periplasm] | several | - | - | -
2HATVACIDtex: 2-hydroxy-atorvastatin-acid / ortho-hydroxy-atorvastatin acid diffusion extracellular to periplasm | 2-hydroxy-atorvastatin-acid / ortho-hydroxy-atorvastatin acid [extracellular space] ⇌ 2-hydroxy-atorvastatin-acid / ortho-hydroxy-atorvastatin acid [periplasm] | several | - | - | -
2HATVLACGLUCtex: 2-hydroxy-atorvastatin-lactone-glucuronide diffusion extracellular to periplasm | 2-hydroxy-atorvastatin-lactone-glucuronide [extracellular space] ⇌ 2-hydroxy-atorvastatin-lactone-glucuronide [periplasm] | several | - | - | -
2HATVLACGLUCt2pp: Glucuronate transport in via proton symport 2-hydroxy-atorvastatin-lactone-glucuronide, periplasmatic | 2-hydroxy-atorvastatin-lactone-glucuronide [periplasm] + H+ [periplasm] → 2-hydroxy-atorvastatin-lactone-glucuronide [cytosol] + H+ [cytosol] | several | - | - | -
2HATVLACtepp: beta-glucuronidase reaction product export 2-hydroxy-atorvastatin-lactone / ortho-hydroxy-atorvastatin lactone, periplasmatic | 2-hydroxy-atorvastatin-lactone / ortho-hydroxy-atorvastatin lactone [cytosol] → 2-hydroxy-atorvastatin-lactone / ortho-hydroxy-atorvastatin lactone [periplasm] | several | - | - | -
2HATVLACtex: 2-hydroxy-atorvastatin-lactone / ortho-hydroxy-atorvastatin lactone diffusion extracellular to periplasm | 2-hydroxy-atorvastatin-lactone / ortho-hydroxy-atorvastatin lactone [extracellular space] ⇌ 2-hydroxy-atorvastatin-lactone / ortho-hydroxy-atorvastatin lactone [periplasm] | several | - | - | -
2HIBUPGLU_Stex: 2-hydroxy S-ibuprofen-glucuronide diffusion extracellular to periplasm | 2-hydroxy S-ibuprofen-glucuronide [extracellular space] ⇌ 2-hydroxy S-ibuprofen-glucuronide [periplasm] | several | - | - | -
2HIBUPGLU_St2pp: Glucuronate transport in via proton symport (in),2-hydroxy S-ibuprofen-glucuronide, periplasmatic | 2-hydroxy S-ibuprofen-glucuronide [periplasm] + H+ [periplasm] → 2-hydroxy S-ibuprofen-glucuronide [cytosol] + H+ [cytosol] | several | - | - | -
2HIBUP_Stepp: beta-glucuronidase reaction product export,2-hydroxy-S-ibuprofen, periplasmatic | 2-hydroxy-S-ibuprofen [cytosol] → 2-hydroxy-S-ibuprofen [periplasm] | several | - | - | -
2HIBUP_Stex: 2-hydroxy-S-ibuprofen diffusion extracellular to periplasm | 2-hydroxy-S-ibuprofen [extracellular space] ⇌ 2-hydroxy-S-ibuprofen [periplasm] | several | - | - | -
2OBUTtex: 2-Oxobutanoate diffusion extracellular to periplasm | 2-Oxobutanoate [extracellular space] ⇌ 2-Oxobutanoate [periplasm] | several | - | - | -
2OBUTt2rpp: 2-Oxobutanoate transport via proton symport, reversible, periplasmatic | 2-Oxobutanoate [periplasm] + H+ [periplasm] ⇌ 2-Oxobutanoate [cytosol] + H+ [cytosol] | several | - | - | -
2OH_CBZ_GLCtex: 2-Hydroxy Carbamazepine Glucuronide diffusion extracellular to periplasm | 2-Hydroxy Carbamazepine Glucuronide [extracellular space] ⇌ 2-Hydroxy Carbamazepine Glucuronide [periplasm] | several | - | - | -
2OH_CBZ_GLCt2pp: Glucuronate transport in via proton symport 2-Hydroxy Carbamazepine Glucuronide, periplasmatic | 2-Hydroxy Carbamazepine Glucuronide [periplasm] + H+ [periplasm] → 2-Hydroxy Carbamazepine Glucuronide [cytosol] + H+ [cytosol] | several | - | - | -
2OH_CBZtepp: beta-glucuronidase reaction product export 2-Hydroxycarbamazepine, periplasmatic | 2-Hydroxycarbamazepine [cytosol] → 2-Hydroxycarbamazepine [periplasm] | several | - | - | -
2OH_CBZtex: 2-Hydroxycarbamazepine diffusion extracellular to periplasm | 2-Hydroxycarbamazepine [extracellular space] ⇌ 2-Hydroxycarbamazepine [periplasm] | several | - | - | -
2OH_MTZ_GLCtex: 2-Hydroxymetronidazole Glucuronide diffusion extracellular to periplasm | 2-Hydroxymetronidazole Glucuronide [extracellular space] ⇌ 2-Hydroxymetronidazole Glucuronide [periplasm] | several | - | - | -
2OH_MTZ_GLCt2pp: Glucuronate transport in via proton symport 2-Hydroxymetronidazole Glucuronide, periplasmatic | 2-Hydroxymetronidazole Glucuronide [periplasm] + H+ [periplasm] → 2-Hydroxymetronidazole Glucuronide [cytosol] + H+ [cytosol] | several | - | - | -
2OH_MTZtepp: beta-glucuronidase reaction product export 2-Hydroxymetronidazole, periplasmatic | 2-Hydroxymetronidazole [cytosol] → 2-Hydroxymetronidazole [periplasm] | several | - | - | -
2OH_MTZtex: 2-Hydroxymetronidazole diffusion extracellular to periplasm | 2-Hydroxymetronidazole [extracellular space] ⇌ 2-Hydroxymetronidazole [periplasm] | several | - | - | -
34DHPHAtex: (3,4-dihydroxyphenyl)acetate diffusion extracellular to periplasm | (3,4-dihydroxyphenyl)acetate [extracellular space] ⇌ (3,4-dihydroxyphenyl)acetate [periplasm] | several | - | - | -
34DHPHAt2rpp: (3,4-dihydroxyphenyl)acetate transport in via proton symport reversible, periplasmatic | (3,4-dihydroxyphenyl)acetate [periplasm] + H+ [periplasm] ⇌ (3,4-dihydroxyphenyl)acetate [cytosol] + H+ [cytosol] | several | - | - | -
34DHPHEtex: L-dopa diffusion extracellular to periplasm | L-dopa [extracellular space] ⇌ L-dopa [periplasm] | several | - | - | -
DOPA34DHPHEtpp: L-Dopa/Dopamine antiport, periplasmatic | L-dopa [periplasm] + Dopamine [cytosol] ⇌ L-dopa [cytosol] + Dopamine [periplasm] | several | - | - | -
DOPAtex: Dopamine diffusion extracellular to periplasm | Dopamine [extracellular space] ⇌ Dopamine [periplasm] | several | - | - | -
3HIBUPGLU_Stex: 3-hydroxy S-ibuprofen-glucuronide diffusion extracellular to periplasm | 3-hydroxy S-ibuprofen-glucuronide [extracellular space] ⇌ 3-hydroxy S-ibuprofen-glucuronide [periplasm] | several | - | - | -
3HIBUPGLU_St2pp: Glucuronate transport in via proton symport (in),3-hydroxy S-ibuprofen-glucuronide, periplasmatic | 3-hydroxy S-ibuprofen-glucuronide [periplasm] + H+ [periplasm] → 3-hydroxy S-ibuprofen-glucuronide [cytosol] + H+ [cytosol] | several | - | - | -
3HIBUP_Stepp: beta-glucuronidase reaction product export,3-hydroxy S-ibuprofen, periplasmatic | 3-hydroxy S-ibuprofen [cytosol] → 3-hydroxy S-ibuprofen [periplasm] | several | - | - | -
3HIBUP_Stex: 3-hydroxy S-ibuprofen diffusion extracellular to periplasm | 3-hydroxy S-ibuprofen [extracellular space] ⇌ 3-hydroxy S-ibuprofen [periplasm] | several | - | - | -
3HPHACtex: 3-Hydroxyphenylacetate diffusion extracellular to periplasm | 3-Hydroxyphenylacetate [extracellular space] ⇌ 3-Hydroxyphenylacetate [periplasm] | several | - | - | -
33HPHACt2rpp: 3-Hydroxyphenylacetate transport in via proton symport reversible, periplasmatic | 3-Hydroxyphenylacetate [periplasm] + H+ [periplasm] ⇌ 3-Hydroxyphenylacetate [cytosol] + H+ [cytosol] | several | - | - | -
3MEACMPtepp: beta-glucuronidase reaction product export 3-methoxy-acetaminophen, periplasmatic | 3-methoxy-acetaminophen [cytosol] → 3-methoxy-acetaminophen [periplasm] | several | - | - | -
3MEACMPtex: 3-methoxy-acetaminophen diffusion extracellular to periplasm | 3-methoxy-acetaminophen [extracellular space] ⇌ 3-methoxy-acetaminophen [periplasm] | several | - | - | -
3OH_CBZ_GLCtex: 3-Hydroxy Carbamazepine Glucuronide diffusion extracellular to periplasm | 3-Hydroxy Carbamazepine Glucuronide [extracellular space] ⇌ 3-Hydroxy Carbamazepine Glucuronide [periplasm] | several | - | - | -
3OH_CBZ_GLCt2pp: Glucuronate transport in via proton symport 3-Hydroxy Carbamazepine Glucuronide, periplasmatic | 3-Hydroxy Carbamazepine Glucuronide [periplasm] + H+ [periplasm] → 3-Hydroxy Carbamazepine Glucuronide [cytosol] + H+ [cytosol] | several | - | - | -
3OH_CBZtepp: beta-glucuronidase reaction product export 3-Hydroxycarbamazepine, periplasmatic | 3-Hydroxycarbamazepine [cytosol] → 3-Hydroxycarbamazepine [periplasm] | several | - | - | -
3OH_CBZtex: 3-Hydroxycarbamazepine diffusion extracellular to periplasm | 3-Hydroxycarbamazepine [extracellular space] ⇌ 3-Hydroxycarbamazepine [periplasm] | several | - | - | -
3OH_DLOR_GLCtex: 3-Hydroxydesloratadine Glucuronide diffusion extracellular to periplasm | 3-Hydroxydesloratadine Glucuronide [extracellular space] ⇌ 3-Hydroxydesloratadine Glucuronide [periplasm] | several | - | - | -
3OH_DLOR_GLCt2pp: Glucuronate transport in via proton symport 3-Hydroxydesloratadine Glucuronide, periplasmatic | 3-Hydroxydesloratadine Glucuronide [periplasm] + H+ [periplasm] → 3-Hydroxydesloratadine Glucuronide [cytosol] + H+ [cytosol] | several | - | - | -
3OH_DLORtepp: beta-glucuronidase reaction product export 3-Hydroxydesloratadine, periplasmatic | 3-Hydroxydesloratadine [cytosol] → 3-Hydroxydesloratadine [periplasm] | several | - | - | -
3OH_DLORtex: 3-Hydroxydesloratadine diffusion extracellular to periplasm | 3-Hydroxydesloratadine [extracellular space] ⇌ 3-Hydroxydesloratadine [periplasm] | several | - | - | -
3OH_MDEA_GLCtex: 3-Hydroxy N-Desethylamiodarone Glucuronide (3-Hydroxy_MDEA_Glc) (M15) diffusion extracellular to periplasm | 3-Hydroxy N-Desethylamiodarone Glucuronide (3-Hydroxy_MDEA_Glc) (M15) [extracellular space] ⇌ 3-Hydroxy N-Desethylamiodarone Glucuronide (3-Hydroxy_MDEA_Glc) (M15) [periplasm] | several | - | - | -
3OH_MDEA_GLCt2pp: Glucuronate transport in via proton symport 3-Hydroxy N-Desethylamiodarone Glucuronide (3-Hydroxy_MDEA_Glc) (M15), periplasmatic | 3-Hydroxy N-Desethylamiodarone Glucuronide (3-Hydroxy_MDEA_Glc) (M15) [periplasm] + H+ [periplasm] → 3-Hydroxy N-Desethylamiodarone Glucuronide (3-Hydroxy_MDEA_Glc) (M15) [cytosol] + H+ [cytosol] | several | - | - | -
3OH_MDEAtepp: beta-glucuronidase reaction product export 3-Hydroxy N-Desethylamiodarone (3-Hydroxy_MDEA) (M8), periplasmatic | 3-Hydroxy N-Desethylamiodarone (3-Hydroxy_MDEA) (M8) [cytosol] → 3-Hydroxy N-Desethylamiodarone (3-Hydroxy_MDEA) (M8) [periplasm] | several | - | - | -
3OH_MDEAtex: 3-Hydroxy N-Desethylamiodarone (3-Hydroxy_MDEA) (M8) diffusion extracellular to periplasm | 3-Hydroxy N-Desethylamiodarone (3-Hydroxy_MDEA) (M8) [extracellular space] ⇌ 3-Hydroxy N-Desethylamiodarone (3-Hydroxy_MDEA) (M8) [periplasm] | several | - | - | -
3OH_MXN_GLCtex: 3-Hydroxymorphinan O-Glucuronide diffusion extracellular to periplasm | 3-Hydroxymorphinan O-Glucuronide [extracellular space] ⇌ 3-Hydroxymorphinan O-Glucuronide [periplasm] | several | - | - | -
3OH_MXN_GLCt2pp: Glucuronate transport in via proton symport 3-Hydroxymorphinan O-Glucuronide, periplasmatic | 3-Hydroxymorphinan O-Glucuronide [periplasm] + H+ [periplasm] → 3-Hydroxymorphinan O-Glucuronide [cytosol] + H+ [cytosol] | several | - | - | -
3OH_MXNtepp: beta-glucuronidase reaction product export 3-Hydroxymorphinan, periplasmatic | 3-Hydroxymorphinan [cytosol] → 3-Hydroxymorphinan [periplasm] | several | - | - | -
3OH_MXNtex: 3-Hydroxymorphinan diffusion extracellular to periplasm | 3-Hydroxymorphinan [extracellular space] ⇌ 3-Hydroxymorphinan [periplasm] | several | - | - | -
4ABUTtex: 4-Aminobutanoate diffusion extracellular to periplasm | 4-Aminobutanoate [extracellular space] ⇌ 4-Aminobutanoate [periplasm] | several | - | - | -
ABUTt2pp: 4-aminobutyrate reversible transport in via proton symport, irreversible, periplasmatic | 4-Aminobutanoate [periplasm] + H+ [periplasm] → 4-Aminobutanoate [cytosol] + H+ [cytosol] | several | - | - | -
GLUABUTt7pp: 4-aminobutyrate/glutamate antiport, periplasmatic | 4-Aminobutanoate [cytosol] + L-glutamate [periplasm] ⇌ 4-Aminobutanoate [periplasm] + L-glutamate [cytosol] | several | - | - | -
4ABZtex: 4-Aminobenzoate diffusion extracellular to periplasm | 4-Aminobenzoate [extracellular space] ⇌ 4-Aminobenzoate [periplasm] | several | - | - | -
4ABZt2pp: 4-aminobenzoic acid transport via proton symport, periplasmatic | 4-Aminobenzoate [periplasm] + H+ [periplasm] → 4-Aminobenzoate [cytosol] + H+ [cytosol] | several | - | - | -
4DH_TPNO_1GLCtex: 4-Dehydroxytempol 1-O-Glucuronide diffusion extracellular to periplasm | 4-Dehydroxytempol 1-O-Glucuronide [extracellular space] ⇌ 4-Dehydroxytempol 1-O-Glucuronide [periplasm] | several | - | - | -
4DH_TPNO_1GLCt2pp: Glucuronate transport in via proton symport 4-Dehydroxytempol 1-O-Glucuronide, periplasmatic | 4-Dehydroxytempol 1-O-Glucuronide [periplasm] + H+ [periplasm] → 4-Dehydroxytempol 1-O-Glucuronide [cytosol] + H+ [cytosol] | several | - | - | -
4DH_TPNOtepp: beta-glucuronidase reaction product export 4-Dehydroxytempol, periplasmatic | 4-Dehydroxytempol [cytosol] → 4-Dehydroxytempol [periplasm] | several | - | - | -
4DH_TPNOtex: 4-Dehydroxytempol diffusion extracellular to periplasm | 4-Dehydroxytempol [extracellular space] ⇌ 4-Dehydroxytempol [periplasm] | several | - | - | -
4HMDGLUCtex: 4-OH-midazolam-glucuronide diffusion extracellular to periplasm | 4-OH-midazolam-glucuronide [extracellular space] ⇌ 4-OH-midazolam-glucuronide [periplasm] | several | - | - | -
4HMDGLUCt2pp: Glucuronate transport in via proton symport 4-OH-midazolam-glucuronide, periplasmatic | 4-OH-midazolam-glucuronide [periplasm] + H+ [periplasm] → 4-OH-midazolam-glucuronide [cytosol] + H+ [cytosol] | several | - | - | -
4OHMDZtepp: beta-glucuronidase reaction product export 4-OH-midazolam, periplasmatic | 4-OH-midazolam [cytosol] → 4-OH-midazolam [periplasm] | several | - | - | -
4OHMDZtex: 4-OH-midazolam diffusion extracellular to periplasm | 4-OH-midazolam [extracellular space] ⇌ 4-OH-midazolam [periplasm] | several | - | - | -
4OH_DCF_GLCtex: 4-Hydroxydiclofenac Glucuronide diffusion extracellular to periplasm | 4-Hydroxydiclofenac Glucuronide [extracellular space] ⇌ 4-Hydroxydiclofenac Glucuronide [periplasm] | several | - | - | -
4OH_DCF_GLCt2pp: Glucuronate transport in via proton symport 4-Hydroxydiclofenac Glucuronide, periplasmatic | 4-Hydroxydiclofenac Glucuronide [periplasm] + H+ [periplasm] → 4-Hydroxydiclofenac Glucuronide [cytosol] + H+ [cytosol] | several | - | - | -
4OH_DCFtepp: beta-glucuronidase reaction product export 4-Hydroxydiclofenac, periplasmatic | 4-Hydroxydiclofenac [cytosol] → 4-Hydroxydiclofenac [periplasm] | several | - | - | -
4OH_DCFtex: 4-Hydroxydiclofenac diffusion extracellular to periplasm | 4-Hydroxydiclofenac [extracellular space] ⇌ 4-Hydroxydiclofenac [periplasm] | several | - | - | -
4OH_KP_GLCtex: 4-Hydroxybenzyl Ketoprofen Glucuronide diffusion extracellular to periplasm | 4-Hydroxybenzyl Ketoprofen Glucuronide [extracellular space] ⇌ 4-Hydroxybenzyl Ketoprofen Glucuronide [periplasm] | several | - | - | -
4OH_KP_GLCt2pp: Glucuronate transport in via proton symport 4-Hydroxybenzyl Ketoprofen Glucuronide, periplasmatic | 4-Hydroxybenzyl Ketoprofen Glucuronide [periplasm] + H+ [periplasm] → 4-Hydroxybenzyl Ketoprofen Glucuronide [cytosol] + H+ [cytosol] | several | - | - | -
4OH_KPtepp: beta-glucuronidase reaction product export 4-Hydroxybenzyl Ketoprofen, periplasmatic | 4-Hydroxybenzyl Ketoprofen [cytosol] → 4-Hydroxybenzyl Ketoprofen [periplasm] | several | - | - | -
4OH_KPtex: 4-Hydroxybenzyl Ketoprofen diffusion extracellular to periplasm | 4-Hydroxybenzyl Ketoprofen [extracellular space] ⇌ 4-Hydroxybenzyl Ketoprofen [periplasm] | several | - | - | -
4OH_LEVOLE_GLCtex: 4-Hydroxy Levamisole Glucuronide diffusion extracellular to periplasm | 4-Hydroxy Levamisole Glucuronide [extracellular space] ⇌ 4-Hydroxy Levamisole Glucuronide [periplasm] | several | - | - | -
4OH_LEVOLE_GLCt2pp: Glucuronate transport in via proton symport 4-Hydroxy Levamisole Glucuronide, periplasmatic | 4-Hydroxy Levamisole Glucuronide [periplasm] + H+ [periplasm] → 4-Hydroxy Levamisole Glucuronide [cytosol] + H+ [cytosol] | several | - | - | -
4OH_LEVOLEtepp: beta-glucuronidase reaction product export 4-Hydroxy Levamisole (M1), periplasmatic | 4-Hydroxy Levamisole (M1) [cytosol] → 4-Hydroxy Levamisole (M1) [periplasm] | several | - | - | -
4OH_LEVOLEtex: 4-Hydroxy Levamisole (M1) diffusion extracellular to periplasm | 4-Hydroxy Levamisole (M1) [extracellular space] ⇌ 4-Hydroxy Levamisole (M1) [periplasm] | several | - | - | -
4OH_METH_GLCtex: 4-Hydroxymethamphetamine Glucuronide diffusion extracellular to periplasm | 4-Hydroxymethamphetamine Glucuronide [extracellular space] ⇌ 4-Hydroxymethamphetamine Glucuronide [periplasm] | several | - | - | -
4OH_METH_GLCt2pp: Glucuronate transport in via proton symport 4-Hydroxymethamphetamine Glucuronide, periplasmatic | 4-Hydroxymethamphetamine Glucuronide [periplasm] + H+ [periplasm] → 4-Hydroxymethamphetamine Glucuronide [cytosol] + H+ [cytosol] | several | - | - | -
4OH_METHtepp: beta-glucuronidase reaction product export 4-Hydroxymethamphetamine, periplasmatic | 4-Hydroxymethamphetamine [cytosol] → 4-Hydroxymethamphetamine [periplasm] | several | - | - | -
4OH_METHtex: 4-Hydroxymethamphetamine diffusion extracellular to periplasm | 4-Hydroxymethamphetamine [extracellular space] ⇌ 4-Hydroxymethamphetamine [periplasm] | several | - | - | -
4OH_PROPL_GLCtex: 4-Hydroxypropranolol Glucuronide diffusion extracellular to periplasm | 4-Hydroxypropranolol Glucuronide [extracellular space] ⇌ 4-Hydroxypropranolol Glucuronide [periplasm] | several | - | - | -
4OH_PROPL_GLCt2pp: Glucuronate transport in via proton symport 4-Hydroxypropranolol Glucuronide, periplasmatic | 4-Hydroxypropranolol Glucuronide [periplasm] + H+ [periplasm] → 4-Hydroxypropranolol Glucuronide [cytosol] + H+ [cytosol] | several | - | - | -
4OH_PROPLtepp: beta-glucuronidase reaction product export 4-Hydroxypropanolol, periplasmatic | 4-Hydroxypropanolol [cytosol] → 4-Hydroxypropanolol [periplasm] | several | - | - | -
4OH_PROPLtex: 4-Hydroxypropanolol diffusion extracellular to periplasm | 4-Hydroxypropanolol [extracellular space] ⇌ 4-Hydroxypropanolol [periplasm] | several | - | - | -
4OH_TRZ_GLCtex: 4-Hydroxy Triazolam Glucuronide diffusion extracellular to periplasm | 4-Hydroxy Triazolam Glucuronide [extracellular space] ⇌ 4-Hydroxy Triazolam Glucuronide [periplasm] | several | - | - | -
4OH_TRZ_GLCt2pp: Glucuronate transport in via proton symport 4-Hydroxy Triazolam Glucuronide, periplasmatic | 4-Hydroxy Triazolam Glucuronide [periplasm] + H+ [periplasm] → 4-Hydroxy Triazolam Glucuronide [cytosol] + H+ [cytosol] | several | - | - | -
4OH_TRZtepp: beta-glucuronidase reaction product export 4-Hydroxytriazolam, periplasmatic | 4-Hydroxytriazolam [cytosol] → 4-Hydroxytriazolam [periplasm] | several | - | - | -
4OH_TRZtex: 4-Hydroxytriazolam diffusion extracellular to periplasm | 4-Hydroxytriazolam [extracellular space] ⇌ 4-Hydroxytriazolam [periplasm] | several | - | - | -
4OH_VCZ_GLCtex: 4-Hydroxyvoriconazole Glucuronide diffusion extracellular to periplasm | 4-Hydroxyvoriconazole Glucuronide [extracellular space] ⇌ 4-Hydroxyvoriconazole Glucuronide [periplasm] | several | - | - | -
4OH_VCZ_GLCt2pp: Glucuronate transport in via proton symport 4-Hydroxyvoriconazole Glucuronide, periplasmatic | 4-Hydroxyvoriconazole Glucuronide [periplasm] + H+ [periplasm] → 4-Hydroxyvoriconazole Glucuronide [cytosol] + H+ [cytosol] | several | - | - | -
4OH_VCZtepp: beta-glucuronidase reaction product export 4-Hydroxyvoriconazole, periplasmatic | 4-Hydroxyvoriconazole [cytosol] → 4-Hydroxyvoriconazole [periplasm] | several | - | - | -
4OH_VCZtex: 4-Hydroxyvoriconazole diffusion extracellular to periplasm | 4-Hydroxyvoriconazole [extracellular space] ⇌ 4-Hydroxyvoriconazole [periplasm] | several | - | - | -
5ASAtex: 5-aminosalicylic acid (Mesalamine) diffusion extracellular to periplasm | 5-Aminosalicylic Acid (Mesalamine) [extracellular space] ⇌ 5-Aminosalicylic Acid (Mesalamine) [periplasm] | several | - | - | -
5ASAppp: 5-aminosalicylic acid permease, periplasmatic | 5-Aminosalicylic Acid (Mesalamine) [periplasm] ⇌ 5-Aminosalicylic Acid (Mesalamine) [cytosol] | several | - | - | -
5FURAtex: 5-Fluorouracil diffusion extracellular to periplasm | 5-Fluorouracil [extracellular space] ⇌ 5-Fluorouracil [periplasm] | several | - | - | -
5FURAtpp: 5-Fluorouracil transport via Faciliated Diffusion, periplasmatic | 5-Fluorouracil [periplasm] ⇌ 5-Fluorouracil [cytosol] | several | - | - | -
5MTHFtex: 5-Methyltetrahydrofolate diffusion extracellular to periplasm | 5-Methyltetrahydrofolate [extracellular space] ⇌ 5-Methyltetrahydrofolate [periplasm] | several | - | - | -
5OHFVSGLUtex: 5-hydroxy-fluvastatin-glucuronide diffusion extracellular to periplasm | 5-hydroxy-fluvastatin-glucuronide [extracellular space] ⇌ 5-hydroxy-fluvastatin-glucuronide [periplasm] | several | - | - | -
5OHFVSGLUt2pp: Glucuronate transport in via proton symport 5-hydroxy-fluvastatin-glucuronide, periplasmatic | 5-hydroxy-fluvastatin-glucuronide [periplasm] + H+ [periplasm] → 5-hydroxy-fluvastatin-glucuronide [cytosol] + H+ [cytosol] | several | - | - | -
5OHFVStepp: beta-glucuronidase reaction product export 5-hydroxy-fluvastatin, periplasmatic | 5-hydroxy-fluvastatin [cytosol] → 5-hydroxy-fluvastatin [periplasm] | several | - | - | -
5OHFVStex: 5-hydroxy-fluvastatin diffusion extracellular to periplasm | 5-hydroxy-fluvastatin [extracellular space] ⇌ 5-hydroxy-fluvastatin [periplasm] | several | - | - | -
5OH_SULFP_GLCtex: 5-Hydroxy-Sulfapyridine-O-Glucuronide diffusion extracellular to periplasm | 5-Hydroxy-Sulfapyridine-O-Glucuronide [extracellular space] ⇌ 5-Hydroxy-Sulfapyridine-O-Glucuronide [periplasm] | several | - | - | -
5OH_SULFP_GLCt2pp: Glucuronate transport in via proton symport 5-Hydroxy-Sulfapyridine-O-Glucuronide, periplasmatic | 5-Hydroxy-Sulfapyridine-O-Glucuronide [periplasm] + H+ [periplasm] → 5-Hydroxy-Sulfapyridine-O-Glucuronide [cytosol] + H+ [cytosol] | several | - | - | -
5OH_SULFPtepp: beta-glucuronidase reaction product export 5-Hydroxy-Sulfapyridine, periplasmatic | 5-Hydroxy-Sulfapyridine [cytosol] → 5-Hydroxy-Sulfapyridine [periplasm] | several | - | - | -
5OH_SULFPtex: 5-Hydroxy-Sulfapyridine diffusion extracellular to periplasm | 5-Hydroxy-Sulfapyridine [extracellular space] ⇌ 5-Hydroxy-Sulfapyridine [periplasm] | several | - | - | -
6BHGLZGLCtex: 6-beta-OH-gliclazide-glucuronide diffusion extracellular to periplasm | 6-beta-OH-gliclazide-glucuronide [extracellular space] ⇌ 6-beta-OH-gliclazide-glucuronide [periplasm] | several | - | - | -
6BHGLZGLCt2pp: Glucuronate transport in via proton symport 6-beta-OH-gliclazide-glucuronide, periplasmatic | 6-beta-OH-gliclazide-glucuronide [periplasm] + H+ [periplasm] → 6-beta-OH-gliclazide-glucuronide [cytosol] + H+ [cytosol] | several | - | - | -
6BHGLZtepp: beta-glucuronidase reaction product export 6-beta-OH-gliclazide, periplasmatic | 6-beta-OH-gliclazide [cytosol] → 6-beta-OH-gliclazide [periplasm] | several | - | - | -
6BHGLZtex: 6-beta-OH-gliclazide diffusion extracellular to periplasm | 6-beta-OH-gliclazide [extracellular space] ⇌ 6-beta-OH-gliclazide [periplasm] | several | - | - | -
6OHFVSGLUtex: 6-hydroxy-fluvastatin-glucuronide diffusion extracellular to periplasm | 6-hydroxy-fluvastatin-glucuronide [extracellular space] ⇌ 6-hydroxy-fluvastatin-glucuronide [periplasm] | several | - | - | -
6OHFVSGLUt2pp: Glucuronate transport in via proton symport 6-hydroxy-fluvastatin-glucuronide, periplasmatic | 6-hydroxy-fluvastatin-glucuronide [periplasm] + H+ [periplasm] → 6-hydroxy-fluvastatin-glucuronide [cytosol] + H+ [cytosol] | several | - | - | -
6OHFVStepp: beta-glucuronidase reaction product export 6-hydroxy-fluvastatin, periplasmatic | 6-hydroxy-fluvastatin [cytosol] → 6-hydroxy-fluvastatin [periplasm] | several | - | - | -
6OHFVStex: 6-hydroxy-fluvastatin diffusion extracellular to periplasm | 6-hydroxy-fluvastatin [extracellular space] ⇌ 6-hydroxy-fluvastatin [periplasm] | several | - | - | -
7A_CZPtex: 7-Aminoclonazepam diffusion extracellular to periplasm | 7-Aminoclonazepam [extracellular space] ⇌ 7-Aminoclonazepam [periplasm] | several | - | - | -
7BHGLZGLCtex: 7-beta-OH-gliclazide-glucuronide diffusion extracellular to periplasm | 7-beta-OH-gliclazide-glucuronide [extracellular space] ⇌ 7-beta-OH-gliclazide-glucuronide [periplasm] | several | - | - | -
7BHGLZGLCt2pp: Glucuronate transport in via proton symport (in),7-beta-OH-gliclazide-glucuronide, periplasmatic | 7-beta-OH-gliclazide-glucuronide [periplasm] + H+ [periplasm] → 7-beta-OH-gliclazide-glucuronide [cytosol] + H+ [cytosol] | several | - | - | -
7BHGLZtepp: beta-glucuronidase reaction product export,7-beta-OH-gliclazide, periplasmatic | 7-beta-OH-gliclazide [cytosol] → 7-beta-OH-gliclazide [periplasm] | several | - | - | -
7BHGLZtex: 7-beta-OH-gliclazide diffusion extracellular to periplasm | 7-beta-OH-gliclazide [extracellular space] ⇌ 7-beta-OH-gliclazide [periplasm] | several | - | - | -
7DHCDCHOLtex: 7-Dehydrochenodeoxycholate diffusion extracellular to periplasm | 7-Dehydrochenodeoxycholate [extracellular space] ⇌ 7-Dehydrochenodeoxycholate [periplasm] | several | - | - | -
7OCHOLATEtex: 3alpha,12alpha-Dihydroxy-7-oxo-5beta-cholanate diffusion extracellular to periplasm | 3alpha,12alpha-Dihydroxy-7-oxo-5beta-cholanate [extracellular space] ⇌ 3alpha,12alpha-Dihydroxy-7-oxo-5beta-cholanate [periplasm] | several | - | - | -
BIACt4pp: Bile acid transport, 7-Dehydrocholate, periplasmatic | 3alpha,12alpha-Dihydroxy-7-oxo-5beta-cholanate [periplasm] + H+ [periplasm] ⇌ 3alpha,12alpha-Dihydroxy-7-oxo-5beta-cholanate [cytosol] + H+ [cytosol] | several | - | - | -
7OH_EFV_GLCtex: 7-hydroxy-Efavirenz Glucuronide diffusion extracellular to periplasm | 7-hydroxy-Efavirenz Glucuronide [extracellular space] ⇌ 7-hydroxy-Efavirenz Glucuronide [periplasm] | several | - | - | -
7OH_EFV_GLCt2pp: Glucuronate transport in via proton symport 7-hydroxy-Efavirenz Glucuronide, periplasmatic | 7-hydroxy-Efavirenz Glucuronide [periplasm] + H+ [periplasm] → 7-hydroxy-Efavirenz Glucuronide [cytosol] + H+ [cytosol] | several | - | - | -
7OH_EFVtepp: beta-glucuronidase reaction product export 7-hydroxy-Efavirenz, periplasmatic | 7-hydroxy-Efavirenz [cytosol] → 7-hydroxy-Efavirenz [periplasm] | several | - | - | -
7OH_EFVtex: 7-hydroxy-Efavirenz diffusion extracellular to periplasm | 7-hydroxy-Efavirenz [extracellular space] ⇌ 7-hydroxy-Efavirenz [periplasm] | several | - | - | -
814DIOH_EFV_GLCtex: 8,14-Dihydroxyefavirenz Glucuronide diffusion extracellular to periplasm | 8,14-Dihydroxyefavirenz Glucuronide [extracellular space] ⇌ 8,14-Dihydroxyefavirenz Glucuronide [periplasm] | several | - | - | -
814DIOH_EFV_GLCt2pp: Glucuronate transport in via proton symport 8 14-Dihydroxyefavirenz Glucuronide, periplasmatic | 8,14-Dihydroxyefavirenz Glucuronide [periplasm] + H+ [periplasm] → 8,14-Dihydroxyefavirenz Glucuronide [cytosol] + H+ [cytosol] | several | - | - | -
814DIOH_EFVtepp: beta-glucuronidase reaction product export 8 14-Dihydroxyefavirenz, periplasmatic | 8,14-Dihydroxyefavirenz [cytosol] → 8,14-Dihydroxyefavirenz [periplasm] | several | - | - | -
814DIOH_EFVtex: 8,14-Dihydroxyefavirenz diffusion extracellular to periplasm | 8,14-Dihydroxyefavirenz [extracellular space] ⇌ 8,14-Dihydroxyefavirenz [periplasm] | several | - | - | -
8OH_EFV_GLCtex: 8-hydroxy-Efavirenz Glucuronide diffusion extracellular to periplasm | 8-hydroxy-Efavirenz Glucuronide [extracellular space] ⇌ 8-hydroxy-Efavirenz Glucuronide [periplasm] | several | - | - | -
8OH_EFV_GLCt2pp: Glucuronate transport in via proton symport 8-hydroxy-Efavirenz Glucuronide, periplasmatic | 8-hydroxy-Efavirenz Glucuronide [periplasm] + H+ [periplasm] → 8-hydroxy-Efavirenz Glucuronide [cytosol] + H+ [cytosol] | several | - | - | -
8OH_EFVtepp: beta-glucuronidase reaction product export 8-hydroxy-Efavirenz, periplasmatic | 8-hydroxy-Efavirenz [cytosol] → 8-hydroxy-Efavirenz [periplasm] | several | - | - | -
8OH_EFVtex: 8-hydroxy-Efavirenz diffusion extracellular to periplasm | 8-hydroxy-Efavirenz [extracellular space] ⇌ 8-hydroxy-Efavirenz [periplasm] | several | - | - | -
AC5ASAppp: N-Acetyl-5-Aminosalicylic Acid permease, periplasmatic | N-Acetyl-5-Aminosalicylic Acid [cytosol] ⇌ N-Acetyl-5-Aminosalicylic Acid [periplasm] | several | - | - | -
AC5ASAtex: N-Acetyl-5-Aminosalicylic Acid diffusion extracellular to periplasm | N-Acetyl-5-Aminosalicylic Acid [extracellular space] ⇌ N-Acetyl-5-Aminosalicylic Acid [periplasm] | several | - | - | -
ACACtex: acetoacetate diffusion extracellular to periplasm | Acetoacetate [extracellular space] ⇌ Acetoacetate [periplasm] | several | - | - | -
ACACt2pp: Acetoacetate Transport via Proton Symport, periplasmatic | Acetoacetate [periplasm] + H+ [periplasm] ⇌ Acetoacetate [cytosol] + H+ [cytosol] | several | - | - | -
ACALDtex: acetaldehyde diffusion extracellular to periplasm | Acetaldehyde [extracellular space] ⇌ Acetaldehyde [periplasm] | several | - | - | -
ACALDtpp: Acetaldehyde Reversible Transport, periplasmatic | Acetaldehyde [periplasm] ⇌ Acetaldehyde [cytosol] | several | - | - | -
ACGAMtex: N-acetyl-D-glucosamine diffusion extracellular to periplasm | N-acetyl-D-glucosamine [extracellular space] ⇌ N-acetyl-D-glucosamine [periplasm] | several | - | - | -
ACGAptspp: N-Acetyl-D-glucosamine transport via PEP:Pyr PTS, periplasmatic | N-acetyl-D-glucosamine [periplasm] + Phosphoenolpyruvate [cytosol] → N-acetyl-D-glucosamine 6-phosphate(2-) [cytosol] + Pyruvate [cytosol] | several | - | - | -
ACISNZDppp: N-Acetylisoniazid permease, periplasmatic | N-Acetylisoniazid [cytosol] ⇌ N-Acetylisoniazid [periplasm] | several | - | - | -
ACISNZDtex: N-Acetylisoniazid diffusion extracellular to periplasm | N-Acetylisoniazid [extracellular space] ⇌ N-Acetylisoniazid [periplasm] | several | - | - | -
ACMPGLUtex: Acetaminophen glucuronide diffusion extracellular to periplasm | Acetaminophen glucuronide [extracellular space] ⇌ Acetaminophen glucuronide [periplasm] | several | - | - | -
ACMPGLUt2pp: Glucuronate transport in via proton symport Acetaminophen glucuronide, periplasmatic | Acetaminophen glucuronide [periplasm] + H+ [periplasm] → Acetaminophen glucuronide [cytosol] + H+ [cytosol] | several | - | - | -
ACMP_GLCtex: Acetaminophen Glucuronide diffusion extracellular to periplasm | Acetaminophen Glucuronide [extracellular space] ⇌ Acetaminophen Glucuronide [periplasm] | several | - | - | -
ACMP_GLCt2pp: Glucuronate transport in via proton symport Acetaminophen Glucuronide, periplasmatic | Acetaminophen Glucuronide [periplasm] + H+ [periplasm] → Acetaminophen Glucuronide [cytosol] + H+ [cytosol] | several | - | - | -
ACMPtepp: beta-glucuronidase reaction product export Acetaminophen, periplasmatic | acetaminophen/ paracetamol [cytosol] → acetaminophen/ paracetamol [periplasm] | several | - | - | -
ACMPtex: acetaminophen/ paracetamol diffusion extracellular to periplasm | acetaminophen/ paracetamol [extracellular space] ⇌ acetaminophen/ paracetamol [periplasm] | several | - | - | -
AC_AMN_B_GLY_GLCtex: Acetyl 4-Aminobenzoylglycine Glucuronide diffusion extracellular to periplasm | Acetyl 4-Aminobenzoylglycine Glucuronide [extracellular space] ⇌ Acetyl 4-Aminobenzoylglycine Glucuronide [periplasm] | several | - | - | -
AC_AMN_B_GLY_GLCt2pp: Glucuronate transport in via proton symport Acetyl 4-Aminobenzoylglycine Glucuronide, periplasmatic | Acetyl 4-Aminobenzoylglycine Glucuronide [periplasm] + H+ [periplasm] → Acetyl 4-Aminobenzoylglycine Glucuronide [cytosol] + H+ [cytosol] | several | - | - | -
AC_AMN_B_GLYtepp: beta-glucuronidase reaction product export Acetyl 4-Aminobenzoylglycine, periplasmatic | Acetyl 4-Aminobenzoylglycine [cytosol] → Acetyl 4-Aminobenzoylglycine [periplasm] | several | - | - | -
AC_AMN_B_GLYtex: Acetyl 4-Aminobenzoylglycine diffusion extracellular to periplasm | Acetyl 4-Aminobenzoylglycine [extracellular space] ⇌ Acetyl 4-Aminobenzoylglycine [periplasm] | several | - | - | -
ACtex: acetate diffusion extracellular to periplasm | Acetate [extracellular space] ⇌ Acetate [periplasm] | several | - | - | -
ACtrpp: acetate transporter, periplasmatic | Acetate [periplasm] ⇌ Acetate [cytosol] | several | - | - | -
ADNtex: Adenosine diffusion extracellular to periplasm | Adenosine [extracellular space] ⇌ Adenosine [periplasm] | several | - | - | -
ADNCNT3tcpp: Adenosine Transport Cnt3, periplasmatic | Adenosine [periplasm] + H+ [periplasm] ⇌ Adenosine [cytosol] + H+ [cytosol] | several | - | - | -
ADOCBLtex: Adenosylcobalamin diffusion extracellular to periplasm | Adenosylcobalamin [extracellular space] ⇌ Adenosylcobalamin [periplasm] | several | - | - | -
ADOCBLabcpp: Adenosylcobalamin transport via ABC system, periplasmatic | Adenosylcobalamin [periplasm] + ATP [cytosol] + H2O [cytosol] → Adenosylcobalamin [cytosol] + ADP [cytosol] + H+ [cytosol] + phosphate [cytosol] | several | - | - | -